A KEGG organism pathway
Organism: Mycoplasmoides gallisepticum VA94_7994-1-7P (Prokaryotes > Bacteria > Mycoplasmatota > Mycoplasmoides)
The steps and any description are KEGG's general ones. This genome's genes are matched to them by orthology.

Reactions
- Phosphatidate => CDP-diacylglycerol. CTP + Phosphatidate <=> Diphosphate + CDP-diacylglycerol (R01799, EC 2.7.7.41). Catalysed by phosphatidate cytidylyltransferase: cdsA (HFMG94VAA_0656).
- sn-Glycerol 3-phosphate <=> Glycerone phosphate. sn-Glycerol 3-phosphate + NAD+ <=> Glycerone phosphate + NADH + H+ (R00842, EC 1.1.1.94). Catalysed by glycerol-3-phosphate dehydrogenase (NAD(P)+): gpsA (HFMG94VAA_2245).
- 1-Acyl-sn-glycerol 3-phosphate => Phosphatidate. Phosphatidate + CoA <=> 1-Acyl-sn-glycerol 3-phosphate + Acyl-CoA (R02241, EC 2.3.1.51). Catalysed by 1-acyl-sn-glycerol-3-phosphate acyltransferase: plsC (HFMG94VAA_3119).
- sn-Glycerol 3-phosphate <=> Glycerone phosphate. sn-Glycerol 3-phosphate + NADP+ <=> Glycerone phosphate + NADPH + H+ (R00844, EC 1.1.1.94). Catalysed by glycerol-3-phosphate dehydrogenase (NAD(P)+): gpsA.
- sn-Glycerol 3-phosphate <=> Glycerone phosphate. sn-Glycerol 3-phosphate + FAD <=> Glycerone phosphate + FADH2 (R00848, EC 1.1.5.3). Catalysed by glycerol-3-phosphate dehydrogenase: glpO (HFMG94VAA_0098).
- sn-Glycerol 3-phosphate => 1-Acyl-sn-glycerol 3-phosphate. Acyl phosphate + sn-Glycerol 3-phosphate <=> 1-Acyl-sn-glycerol 3-phosphate + Orthophosphate (R12241, EC 2.3.1.275). Catalysed by acyl phosphate:glycerol-3-phosphate acyltransferase: HFMG94VAA_2997.
- CDP-diacylglycerol => Phosphatidylglycerophosphate. CDP-diacylglycerol + sn-Glycerol 3-phosphate <=> CMP + Phosphatidylglycerophosphate (R01801, EC 2.7.8.5). Catalysed by CDP-diacylglycerol---glycerol-3-phosphate 3-phosphatidyltransferase: pgsA (HFMG94VAA_2099).

Name of this pathway: Glycerophospholipid metabolism - Mycoplasmoides gallisepticum VA94_7994-1-7P
KEGG pathway mgv00564
Class: Metabolism > Lipid metabolism
